palmitate biosynthesis I (type I fatty acid synthase) in an organism or community that the file does not name
Subsystem of Mergem of  translated to metanetx (mergem v1.1.0) (natJimenez/eukaryo_methods), a genome-scale metabolic model of an organism or community that the file does not name. It holds 5 reactions and 1 gene.

1. 3-oxoacyl-[acyl-carrier-protein] synthase
   a butanoyl-[acp] + malonyl-CoA + H+ => a 3-oxohexanoyl-[acp] + CO2 + coenzyme A  (cytosol)
   Genes: gp_EGV__NINE____TWO____TWO____SIX____ONE______FOUR____SIX______ONE__

2. 3-oxoacyl-[acyl-carrier-protein] synthase
   a hexanoyl-[acp] + malonyl-CoA + H+ => a 3-oxooctanoyl-[acp] + CO2 + coenzyme A  (cytosol)
   Genes: gp_EGV__NINE____TWO____TWO____SIX____ONE______FOUR____SIX______ONE__

3. 3-oxoacyl-[acyl-carrier-protein] synthase
   an octanoyl-[acp] + malonyl-CoA + H+ => a 3-oxodecanoyl-[acp] + CO2 + coenzyme A  (cytosol)
   Genes: gp_EGV__NINE____TWO____TWO____SIX____ONE______FOUR____SIX______ONE__

4. 3-oxoacyl-[acyl-carrier-protein] synthase
   a decanoyl-[acp] + malonyl-CoA + H+ => CO2 + coenzyme A + a 3-oxododecanoyl-[acp]  (cytosol)
   Genes: gp_EGV__NINE____TWO____TWO____SIX____ONE______FOUR____SIX______ONE__

5. 3-oxoacyl-[acyl-carrier-protein] synthase
   a dodecanoyl-[acp] + malonyl-CoA + H+ => a 3-oxotetradecanoyl-[acp] + CO2 + coenzyme A  (cytosol)
   Genes: gp_EGV__NINE____TWO____TWO____SIX____ONE______FOUR____SIX______ONE__